One subsystem of rk_E_siliculosus (natJimenez/eukaryo_methods), a genome-scale metabolic model of an organism or community that the file does not name: 5 reactions and 13 genes.
The model file names no subsystems; reactions are grouped by the subsystem or pathway that their identifiers have in BiGG, VMH, KEGG or MetaCyc, so a group may be only a fragment of its pathway.

- ATP + D-Glucose <-> ADP + D-Glucose 6-phosphate in the system. ATP:D-glucose 6-phosphotransferase (EC 2.7.1.1, 2.7.1.2), encoded by CBN76574.1. Included by getKEGGModelForOrganism (using HMMs)
- D-Glucose 6-phosphate <-> 1D-myo-Inositol 3-phosphate in the system. 1D-myo-inositol-3-phosphate lyase (isomerizing) (EC 5.5.1.4), encoded by CBN77493.1 or CBJ31745.1. Included by getKEGGModelForOrganism (using HMMs)
- H2O + 1D-myo-Inositol 3-phosphate <-> Orthophosphate + myo-Inositol in the system. 1D-myo-inositol 3-phosphate phosphohydrolase (EC 3.1.3.25), encoded by CBN78019.1 or CBJ33270.1 or CBJ29396.1 or CBJ32877.1. Included by getKEGGModelForOrganism (using HMMs)
- NAD+ + myo-Inositol <-> NADH + H+ + 2,4,6/3,5-Pentahydroxycyclohexanone in the system. myo-Inositol:NAD+ 2-oxidoreductase (EC 1.1.1.18), encoded by CBN80045.1 or CBJ31955.1 or CBJ31381.1 or CBJ28624.1 or CBN80215.1. Included by getKEGGModelForOrganism (using HMMs)
- dTDP-glucose <-> H2O + dTDP-4-oxo-6-deoxy-D-glucose in the system. dTDPglucose 4,6-hydro-lyase (EC 4.2.1.46), encoded by CBN76510.1. Included by getKEGGModelForOrganism (using HMMs)

Genes: CBN76574.1, CBN80045.1, CBJ31955.1, CBJ31381.1, CBJ28624.1, CBN80215.1, CBN78019.1, CBJ33270.1, CBJ29396.1, CBJ32877.1, CBN76510.1, CBN77493.1, CBJ31745.1

Subsystem: Streptomycin biosynthesis